One subsystem of ArabidopsisCoreModel (emilpaulitz/PCM), a genome-scale metabolic model of Arabidopsis thaliana: 210 reactions (part 2 of 2).

- [GL0301] TG(16:1(7Z)/16:1(7Z)/16:1(7Z)) [plastoglobuli] -> 3 FA 16:1(7Z) chain [chloroplast] + TG backbone [chloroplast]. SLIME reaction, no gene assigned.
- [GL0301] TG(16:0/16:0/16:3(7Z,10Z,13Z)) [plastoglobuli] -> 2 FA 16:0 chain [chloroplast] + FA 16:3(7Z,10Z,13Z) chain [chloroplast] + TG backbone [chloroplast]. SLIME reaction, no gene assigned.
- [GL0301] TG(16:2(7Z,10Z)/16:2(7Z,10Z)/16:0) [plastoglobuli] -> FA 16:0 chain [chloroplast] + 2 FA 16:2(7Z,10Z) chain [chloroplast] + TG backbone [chloroplast]. SLIME reaction, no gene assigned.
- [GL0301] TG(16:1(7Z)_16:1(7Z)_16:2(7Z,10Z)) [plastoglobuli] -> 2 FA 16:1(7Z) chain [chloroplast] + FA 16:2(7Z,10Z) chain [chloroplast] + TG backbone [chloroplast]. SLIME reaction, no gene assigned.
- [GL0301] TG(16:1(7Z)/16:0/16:3(7Z,10Z,13Z)) [plastoglobuli] -> FA 16:0 chain [chloroplast] + FA 16:1(7Z) chain [chloroplast] + FA 16:3(7Z,10Z,13Z) chain [chloroplast] + TG backbone [chloroplast]. SLIME reaction, no gene assigned.
- [GL0301] TG(16:2(7Z,10Z)/16:3(7Z,10Z,13Z)/16:0) [plastoglobuli] -> FA 16:0 chain [chloroplast] + FA 16:2(7Z,10Z) chain [chloroplast] + FA 16:3(7Z,10Z,13Z) chain [chloroplast] + TG backbone [chloroplast]. SLIME reaction, no gene assigned.
- [GL0301] TG(16:1(7Z)_16:2(7Z,10Z)_16:2(7Z,10Z)) [plastoglobuli] -> FA 16:1(7Z) chain [chloroplast] + 2 FA 16:2(7Z,10Z) chain [chloroplast] + TG backbone [chloroplast]. SLIME reaction, no gene assigned.
- [GL0301] TG(16:1(7Z)/16:1(7Z)/16:3(7Z,10Z,13Z)) [plastoglobuli] -> 2 FA 16:1(7Z) chain [chloroplast] + FA 16:3(7Z,10Z,13Z) chain [chloroplast] + TG backbone [chloroplast]. SLIME reaction, no gene assigned.
- [GL0301] TG(16:1(7Z)_16:2(7Z,10Z)_16:3(7Z,10Z,13Z)) [plastoglobuli] -> FA 16:1(7Z) chain [chloroplast] + FA 16:2(7Z,10Z) chain [chloroplast] + FA 16:3(7Z,10Z,13Z) chain [chloroplast] + TG backbone [chloroplast]. SLIME reaction, no gene assigned.
- [GL0301] TG(16:2(7Z,10Z)/16:2(7Z,10Z)/16:2(7Z,10Z)) [plastoglobuli] -> 3 FA 16:2(7Z,10Z) chain [chloroplast] + TG backbone [chloroplast]. SLIME reaction, no gene assigned.
- [GL0301] TG(16:2(7Z,10Z)_16:2(7Z,10Z)_16:3(7Z,10Z,13Z)) [plastoglobuli] -> 2 FA 16:2(7Z,10Z) chain [chloroplast] + FA 16:3(7Z,10Z,13Z) chain [chloroplast] + TG backbone [chloroplast]. SLIME reaction, no gene assigned.
- [GL0301] TG(16:2(7Z,10Z)/16:3(7Z,10Z,13Z)/16:3(7Z,10Z,13Z)) [plastoglobuli] -> FA 16:2(7Z,10Z) chain [chloroplast] + 2 FA 16:3(7Z,10Z,13Z) chain [chloroplast] + TG backbone [chloroplast]. SLIME reaction, no gene assigned.
- [GL0301] TG(16:0/16:0/18:0) [plastoglobuli] -> 2 FA 16:0 chain [chloroplast] + FA 18:0 chain [chloroplast] + TG backbone [chloroplast]. SLIME reaction, no gene assigned.
- [GL0301] TG(16:0_16:0_18:1(9Z)) [plastoglobuli] -> 2 FA 16:0 chain [chloroplast] + FA 18:1(9Z) chain [chloroplast] + TG backbone [chloroplast]. SLIME reaction, no gene assigned.
- [GL0301] TG(16:1(7Z)/16:0/18:0) [plastoglobuli] -> FA 16:0 chain [chloroplast] + FA 18:0 chain [chloroplast] + FA 16:1(7Z) chain [chloroplast] + TG backbone [chloroplast]. SLIME reaction, no gene assigned.
- [GL0301] TG(16:0_16:1(7Z)_18:1(9Z)) [plastoglobuli] -> FA 16:0 chain [chloroplast] + FA 18:1(9Z) chain [chloroplast] + FA 16:1(7Z) chain [chloroplast] + TG backbone [chloroplast]. SLIME reaction, no gene assigned.
- [GL0301] TG(16:1(7Z)/16:1(7Z)/18:0) [plastoglobuli] -> FA 18:0 chain [chloroplast] + 2 FA 16:1(7Z) chain [chloroplast] + TG backbone [chloroplast]. SLIME reaction, no gene assigned.
- [GL0301] TG(16:0/16:0/18:2(9Z,12Z)) [plastoglobuli] -> 2 FA 16:0 chain [chloroplast] + FA 18:2(9Z,12Z) chain [chloroplast] + TG backbone [chloroplast]. SLIME reaction, no gene assigned.
- [GL0301] TG(16:0_16:0_18:3(9Z,12Z,15Z)) [plastoglobuli] -> 2 FA 16:0 chain [chloroplast] + FA 18:3(9Z,12Z,15Z) chain [chloroplast] + TG backbone [chloroplast]. SLIME reaction, no gene assigned.
- [GL0301] TG(16:0_16:2(7Z,10Z)_18:1(9Z)) [plastoglobuli] -> FA 16:0 chain [chloroplast] + FA 18:1(9Z) chain [chloroplast] + FA 16:2(7Z,10Z) chain [chloroplast] + TG backbone [chloroplast]. SLIME reaction, no gene assigned.
- [GL0301] TG(16:0_16:1(7Z)_18:2(9Z,12Z)) [plastoglobuli] -> FA 16:0 chain [chloroplast] + FA 18:2(9Z,12Z) chain [chloroplast] + FA 16:1(7Z) chain [chloroplast] + TG backbone [chloroplast]. SLIME reaction, no gene assigned.
- [GL0301] TG(16:1(7Z)_16:1(7Z)_18:1(9Z)) [plastoglobuli] -> FA 18:1(9Z) chain [chloroplast] + 2 FA 16:1(7Z) chain [chloroplast] + TG backbone [chloroplast]. SLIME reaction, no gene assigned.
- [GL0301] TG(16:1(7Z)/16:2(7Z,10Z)/18:0) [plastoglobuli] -> FA 18:0 chain [chloroplast] + FA 16:1(7Z) chain [chloroplast] + FA 16:2(7Z,10Z) chain [chloroplast] + TG backbone [chloroplast]. SLIME reaction, no gene assigned.
- [GL0301] TG(18:2(9Z,12Z)/16:2(7Z,10Z)/16:0) [plastoglobuli] -> FA 16:0 chain [chloroplast] + FA 18:2(9Z,12Z) chain [chloroplast] + FA 16:2(7Z,10Z) chain [chloroplast] + TG backbone [chloroplast]. SLIME reaction, no gene assigned.
- [GL0301] TG(16:0_16:1(7Z)_18:3(9Z,12Z,15Z)) [plastoglobuli] -> FA 16:0 chain [chloroplast] + FA 16:1(7Z) chain [chloroplast] + FA 18:3(9Z,12Z,15Z) chain [chloroplast] + TG backbone [chloroplast]. SLIME reaction, no gene assigned.
- [GL0301] TG(16:1(7Z)_16:2(7Z,10Z)_18:1(9Z)) [plastoglobuli] -> FA 18:1(9Z) chain [chloroplast] + FA 16:1(7Z) chain [chloroplast] + FA 16:2(7Z,10Z) chain [chloroplast] + TG backbone [chloroplast]. SLIME reaction, no gene assigned.
- [GL0301] TG(16:1(7Z)_16:1(7Z)_18:2(9Z,12Z)) [plastoglobuli] -> FA 18:2(9Z,12Z) chain [chloroplast] + 2 FA 16:1(7Z) chain [chloroplast] + TG backbone [chloroplast]. SLIME reaction, no gene assigned.
- [GL0301] TG(18:1(9Z)/16:0/16:3(7Z,10Z,13Z)) [plastoglobuli] -> FA 16:0 chain [chloroplast] + FA 18:1(9Z) chain [chloroplast] + FA 16:3(7Z,10Z,13Z) chain [chloroplast] + TG backbone [chloroplast]. SLIME reaction, no gene assigned.
- [GL0301] TG(16:2(7Z,10Z)/16:2(7Z,10Z)/18:0) [plastoglobuli] -> FA 18:0 chain [chloroplast] + 2 FA 16:2(7Z,10Z) chain [chloroplast] + TG backbone [chloroplast]. SLIME reaction, no gene assigned.
- [GL0301] TG(18:2(9Z,12Z)/16:3(7Z,10Z,13Z)/16:0) [plastoglobuli] -> FA 16:0 chain [chloroplast] + FA 18:2(9Z,12Z) chain [chloroplast] + FA 16:3(7Z,10Z,13Z) chain [chloroplast] + TG backbone [chloroplast]. SLIME reaction, no gene assigned.
- [GL0301] TG(16:0_16:2(7Z,10Z)_18:3(9Z,12Z,15Z)) [plastoglobuli] -> FA 16:0 chain [chloroplast] + FA 16:2(7Z,10Z) chain [chloroplast] + FA 18:3(9Z,12Z,15Z) chain [chloroplast] + TG backbone [chloroplast]. SLIME reaction, no gene assigned.
- [GL0301] TG(16:1(7Z)_16:2(7Z,10Z)_18:2(9Z,12Z)) [plastoglobuli] -> FA 18:2(9Z,12Z) chain [chloroplast] + FA 16:1(7Z) chain [chloroplast] + FA 16:2(7Z,10Z) chain [chloroplast] + TG backbone [chloroplast]. SLIME reaction, no gene assigned.
- [GL0301] TG(16:2(7Z,10Z)_16:2(7Z,10Z)_18:1(9Z)) [plastoglobuli] -> FA 18:1(9Z) chain [chloroplast] + 2 FA 16:2(7Z,10Z) chain [chloroplast] + TG backbone [chloroplast]. SLIME reaction, no gene assigned.
- [GL0301] TG(18:1(9Z)/16:1(7Z)/16:3(7Z,10Z,13Z)) [plastoglobuli] -> FA 18:1(9Z) chain [chloroplast] + FA 16:1(7Z) chain [chloroplast] + FA 16:3(7Z,10Z,13Z) chain [chloroplast] + TG backbone [chloroplast]. SLIME reaction, no gene assigned.
- [GL0301] TG(16:2(7Z,10Z)/16:3(7Z,10Z,13Z)/18:0) [plastoglobuli] -> FA 18:0 chain [chloroplast] + FA 16:2(7Z,10Z) chain [chloroplast] + FA 16:3(7Z,10Z,13Z) chain [chloroplast] + TG backbone [chloroplast]. SLIME reaction, no gene assigned.
- [GL0301] TG(16:1(7Z)/16:1(7Z)/18:3(9Z,12Z,15Z)) [plastoglobuli] -> 2 FA 16:1(7Z) chain [chloroplast] + FA 18:3(9Z,12Z,15Z) chain [chloroplast] + TG backbone [chloroplast]. SLIME reaction, no gene assigned.
- [GL0301] TG(16:0_16:3(7Z,10Z,13Z)_18:3(9Z,12Z,15Z)) [plastoglobuli] -> FA 16:0 chain [chloroplast] + FA 16:3(7Z,10Z,13Z) chain [chloroplast] + FA 18:3(9Z,12Z,15Z) chain [chloroplast] + TG backbone [chloroplast]. SLIME reaction, no gene assigned.
- [GL0301] TG(16:1(7Z)_16:3(7Z,10Z,13Z)_18:2(9Z,12Z)) [plastoglobuli] -> FA 18:2(9Z,12Z) chain [chloroplast] + FA 16:1(7Z) chain [chloroplast] + FA 16:3(7Z,10Z,13Z) chain [chloroplast] + TG backbone [chloroplast]. SLIME reaction, no gene assigned.
- [GL0301] TG(16:1(7Z)_16:2(7Z,10Z)_18:3(9Z,12Z,15Z)) [plastoglobuli] -> FA 16:1(7Z) chain [chloroplast] + FA 16:2(7Z,10Z) chain [chloroplast] + FA 18:3(9Z,12Z,15Z) chain [chloroplast] + TG backbone [chloroplast]. SLIME reaction, no gene assigned.
- [GL0301] TG(16:2(7Z,10Z)_16:2(7Z,10Z)_18:2(9Z,12Z)) [plastoglobuli] -> FA 18:2(9Z,12Z) chain [chloroplast] + 2 FA 16:2(7Z,10Z) chain [chloroplast] + TG backbone [chloroplast]. SLIME reaction, no gene assigned.
- [GL0301] TG(16:2(7Z,10Z)_16:3(7Z,10Z,13Z)_18:1(9Z)) [plastoglobuli] -> FA 18:1(9Z) chain [chloroplast] + FA 16:2(7Z,10Z) chain [chloroplast] + FA 16:3(7Z,10Z,13Z) chain [chloroplast] + TG backbone [chloroplast]. SLIME reaction, no gene assigned.
- [GL0301] TG(18:3(9Z,12Z,15Z)/16:3(7Z,10Z,13Z)/16:1(7Z)) [plastoglobuli] -> FA 16:1(7Z) chain [chloroplast] + FA 16:3(7Z,10Z,13Z) chain [chloroplast] + FA 18:3(9Z,12Z,15Z) chain [chloroplast] + TG backbone [chloroplast]. SLIME reaction, no gene assigned.
- [GL0301] TG(16:2(7Z,10Z)_16:3(7Z,10Z,13Z)_18:2(9Z,12Z)) [plastoglobuli] -> FA 18:2(9Z,12Z) chain [chloroplast] + FA 16:2(7Z,10Z) chain [chloroplast] + FA 16:3(7Z,10Z,13Z) chain [chloroplast] + TG backbone [chloroplast]. SLIME reaction, no gene assigned.
- [GL0301] TG(16:2(7Z,10Z)_16:2(7Z,10Z)_18:3(9Z,12Z,15Z)) [plastoglobuli] -> 2 FA 16:2(7Z,10Z) chain [chloroplast] + FA 18:3(9Z,12Z,15Z) chain [chloroplast] + TG backbone [chloroplast]. SLIME reaction, no gene assigned.
- [GL0301] TG(16:2(7Z,10Z)_16:3(7Z,10Z,13Z)_18:3(9Z,12Z,15Z)) [plastoglobuli] -> FA 16:2(7Z,10Z) chain [chloroplast] + FA 16:3(7Z,10Z,13Z) chain [chloroplast] + FA 18:3(9Z,12Z,15Z) chain [chloroplast] + TG backbone [chloroplast]. SLIME reaction, no gene assigned.
- [GL0301] TG(18:2(9Z,12Z)/16:3(7Z,10Z,13Z)/16:3(7Z,10Z,13Z)) [plastoglobuli] -> FA 18:2(9Z,12Z) chain [chloroplast] + 2 FA 16:3(7Z,10Z,13Z) chain [chloroplast] + TG backbone [chloroplast]. SLIME reaction, no gene assigned.
- [GL0301] TG(18:3(9Z,12Z,15Z)/16:3(7Z,10Z,13Z)/16:3(7Z,10Z,13Z)) [plastoglobuli] -> 2 FA 16:3(7Z,10Z,13Z) chain [chloroplast] + FA 18:3(9Z,12Z,15Z) chain [chloroplast] + TG backbone [chloroplast]. SLIME reaction, no gene assigned.
- [GL0301] TG(18:1(9Z)/16:0/18:0) [plastoglobuli] -> FA 16:0 chain [chloroplast] + FA 18:0 chain [chloroplast] + FA 18:1(9Z) chain [chloroplast] + TG backbone [chloroplast]. SLIME reaction, no gene assigned.
- [GL0301] TG(18:1(9Z)/16:1(7Z)/18:0) [plastoglobuli] -> FA 18:0 chain [chloroplast] + FA 18:1(9Z) chain [chloroplast] + FA 16:1(7Z) chain [chloroplast] + TG backbone [chloroplast]. SLIME reaction, no gene assigned.
- [GL0301] TG(18:1(9Z)/16:0/18:1(9Z)) [plastoglobuli] -> FA 16:0 chain [chloroplast] + 2 FA 18:1(9Z) chain [chloroplast] + TG backbone [chloroplast]. SLIME reaction, no gene assigned.
- [GL0301] TG(16:0_18:1(9Z)_18:2(9Z,12Z)) [plastoglobuli] -> FA 16:0 chain [chloroplast] + FA 18:1(9Z) chain [chloroplast] + FA 18:2(9Z,12Z) chain [chloroplast] + TG backbone [chloroplast]. SLIME reaction, no gene assigned.
- [GL0301] TG(16:0/18:3(9Z,12Z,15Z)/18:0) [plastoglobuli] -> FA 16:0 chain [chloroplast] + FA 18:0 chain [chloroplast] + FA 18:3(9Z,12Z,15Z) chain [chloroplast] + TG backbone [chloroplast]. SLIME reaction, no gene assigned.
- [GL0301] TG(18:1(9Z)/16:2(7Z,10Z)/18:0) [plastoglobuli] -> FA 18:0 chain [chloroplast] + FA 18:1(9Z) chain [chloroplast] + FA 16:2(7Z,10Z) chain [chloroplast] + TG backbone [chloroplast]. SLIME reaction, no gene assigned.
- [GL0301] TG(18:2(9Z,12Z)/16:1(7Z)/18:0) [plastoglobuli] -> FA 18:0 chain [chloroplast] + FA 18:2(9Z,12Z) chain [chloroplast] + FA 16:1(7Z) chain [chloroplast] + TG backbone [chloroplast]. SLIME reaction, no gene assigned.
- [GL0301] TG(18:1(9Z)/16:1(7Z)/18:1(9Z)) [plastoglobuli] -> 2 FA 18:1(9Z) chain [chloroplast] + FA 16:1(7Z) chain [chloroplast] + TG backbone [chloroplast]. SLIME reaction, no gene assigned.
- [GL0301] TG(18:2(9Z,12Z)/18:2(9Z,12Z)/16:0) [plastoglobuli] -> FA 16:0 chain [chloroplast] + 2 FA 18:2(9Z,12Z) chain [chloroplast] + TG backbone [chloroplast]. SLIME reaction, no gene assigned.
- [GL0301] TG(16:1(7Z)_18:1(9Z)_18:2(9Z,12Z)) [plastoglobuli] -> FA 18:1(9Z) chain [chloroplast] + FA 18:2(9Z,12Z) chain [chloroplast] + FA 16:1(7Z) chain [chloroplast] + TG backbone [chloroplast]. SLIME reaction, no gene assigned.
- [GL0301] TG(18:2(9Z,12Z)/16:2(7Z,10Z)/18:0) [plastoglobuli] -> FA 18:0 chain [chloroplast] + FA 18:2(9Z,12Z) chain [chloroplast] + FA 16:2(7Z,10Z) chain [chloroplast] + TG backbone [chloroplast]. SLIME reaction, no gene assigned.
- [GL0301] TG(16:0_18:1(9Z)_18:3(9Z,12Z,15Z)) [plastoglobuli] -> FA 16:0 chain [chloroplast] + FA 18:1(9Z) chain [chloroplast] + FA 18:3(9Z,12Z,15Z) chain [chloroplast] + TG backbone [chloroplast]. SLIME reaction, no gene assigned.
- [GL0301] TG(18:1(9Z)/16:2(7Z,10Z)/18:1(9Z)) [plastoglobuli] -> 2 FA 18:1(9Z) chain [chloroplast] + FA 16:2(7Z,10Z) chain [chloroplast] + TG backbone [chloroplast]. SLIME reaction, no gene assigned.
- [GL0301] TG(16:0_18:2(9Z,12Z)_18:3(9Z,12Z,15Z)) [plastoglobuli] -> FA 16:0 chain [chloroplast] + FA 18:2(9Z,12Z) chain [chloroplast] + FA 18:3(9Z,12Z,15Z) chain [chloroplast] + TG backbone [chloroplast]. SLIME reaction, no gene assigned.
- [GL0301] TG(16:1(7Z)_18:2(9Z,12Z)_18:2(9Z,12Z)) [plastoglobuli] -> 2 FA 18:2(9Z,12Z) chain [chloroplast] + FA 16:1(7Z) chain [chloroplast] + TG backbone [chloroplast]. SLIME reaction, no gene assigned.
- [GL0301] TG(16:2(7Z,10Z)_18:1(9Z)_18:2(9Z,12Z)) [plastoglobuli] -> FA 18:1(9Z) chain [chloroplast] + FA 18:2(9Z,12Z) chain [chloroplast] + FA 16:2(7Z,10Z) chain [chloroplast] + TG backbone [chloroplast]. SLIME reaction, no gene assigned.
- [GL0301] TG(18:2(9Z,12Z)/16:3(7Z,10Z,13Z)/18:0) [plastoglobuli] -> FA 18:0 chain [chloroplast] + FA 18:2(9Z,12Z) chain [chloroplast] + FA 16:3(7Z,10Z,13Z) chain [chloroplast] + TG backbone [chloroplast]. SLIME reaction, no gene assigned.
- [GL0301] TG(18:3(9Z,12Z,15Z)/16:2(7Z,10Z)/18:0) [plastoglobuli] -> FA 18:0 chain [chloroplast] + FA 16:2(7Z,10Z) chain [chloroplast] + FA 18:3(9Z,12Z,15Z) chain [chloroplast] + TG backbone [chloroplast]. SLIME reaction, no gene assigned.
- [GL0301] TG(18:1(9Z)/16:1(7Z)/18:3(9Z,12Z,15Z)) [plastoglobuli] -> FA 18:1(9Z) chain [chloroplast] + FA 16:1(7Z) chain [chloroplast] + FA 18:3(9Z,12Z,15Z) chain [chloroplast] + TG backbone [chloroplast]. SLIME reaction, no gene assigned.
- [GL0301] TG(16:0_18:3(9Z,12Z,15Z)_18:3(9Z,12Z,15Z)) [plastoglobuli] -> FA 16:0 chain [chloroplast] + 2 FA 18:3(9Z,12Z,15Z) chain [chloroplast] + TG backbone [chloroplast]. SLIME reaction, no gene assigned.
- [GL0301] TG(16:1(7Z)_18:2(9Z,12Z)_18:3(9Z,12Z,15Z)) [plastoglobuli] -> FA 18:2(9Z,12Z) chain [chloroplast] + FA 16:1(7Z) chain [chloroplast] + FA 18:3(9Z,12Z,15Z) chain [chloroplast] + TG backbone [chloroplast]. SLIME reaction, no gene assigned.
- [GL0301] TG(16:2(7Z,10Z)_18:2(9Z,12Z)_18:2(9Z,12Z)) [plastoglobuli] -> 2 FA 18:2(9Z,12Z) chain [chloroplast] + FA 16:2(7Z,10Z) chain [chloroplast] + TG backbone [chloroplast]. SLIME reaction, no gene assigned.
- [GL0301] TG(16:3(7Z,10Z,13Z)_18:1(9Z)_18:2(9Z,12Z)) [plastoglobuli] -> FA 18:1(9Z) chain [chloroplast] + FA 18:2(9Z,12Z) chain [chloroplast] + FA 16:3(7Z,10Z,13Z) chain [chloroplast] + TG backbone [chloroplast]. SLIME reaction, no gene assigned.
- [GL0301] TG(18:3(9Z,12Z,15Z)/16:3(7Z,10Z,13Z)/18:0) [plastoglobuli] -> FA 18:0 chain [chloroplast] + FA 16:3(7Z,10Z,13Z) chain [chloroplast] + FA 18:3(9Z,12Z,15Z) chain [chloroplast] + TG backbone [chloroplast]. SLIME reaction, no gene assigned.
- [GL0301] TG(16:2(7Z,10Z)_18:1(9Z)_18:3(9Z,12Z,15Z)) [plastoglobuli] -> FA 18:1(9Z) chain [chloroplast] + FA 16:2(7Z,10Z) chain [chloroplast] + FA 18:3(9Z,12Z,15Z) chain [chloroplast] + TG backbone [chloroplast]. SLIME reaction, no gene assigned.
- [GL0301] TG(18:3(9Z,12Z,15Z)/18:3(9Z,12Z,15Z)/16:1(7Z)) [plastoglobuli] -> FA 16:1(7Z) chain [chloroplast] + 2 FA 18:3(9Z,12Z,15Z) chain [chloroplast] + TG backbone [chloroplast]. SLIME reaction, no gene assigned.
- [GL0301] TG(16:2(7Z,10Z)_18:2(9Z,12Z)_18:3(9Z,12Z,15Z)) [plastoglobuli] -> FA 18:2(9Z,12Z) chain [chloroplast] + FA 16:2(7Z,10Z) chain [chloroplast] + FA 18:3(9Z,12Z,15Z) chain [chloroplast] + TG backbone [chloroplast]. SLIME reaction, no gene assigned.
- [GL0301] TG(16:3(7Z,10Z,13Z)_18:2(9Z,12Z)_18:2(9Z,12Z)) [plastoglobuli] -> 2 FA 18:2(9Z,12Z) chain [chloroplast] + FA 16:3(7Z,10Z,13Z) chain [chloroplast] + TG backbone [chloroplast]. SLIME reaction, no gene assigned.
- [GL0301] TG(18:3(9Z,12Z,15Z)/16:3(7Z,10Z,13Z)/18:1(9Z)) [plastoglobuli] -> FA 18:1(9Z) chain [chloroplast] + FA 16:3(7Z,10Z,13Z) chain [chloroplast] + FA 18:3(9Z,12Z,15Z) chain [chloroplast] + TG backbone [chloroplast]. SLIME reaction, no gene assigned.
- [GL0301] TG(16:2(7Z,10Z)_18:3(9Z,12Z,15Z)_18:3(9Z,12Z,15Z)) [plastoglobuli] -> FA 16:2(7Z,10Z) chain [chloroplast] + 2 FA 18:3(9Z,12Z,15Z) chain [chloroplast] + TG backbone [chloroplast]. SLIME reaction, no gene assigned.
- [GL0301] TG(16:3(7Z,10Z,13Z)_18:2(9Z,12Z)_18:3(9Z,12Z,15Z)) [plastoglobuli] -> FA 18:2(9Z,12Z) chain [chloroplast] + FA 16:3(7Z,10Z,13Z) chain [chloroplast] + FA 18:3(9Z,12Z,15Z) chain [chloroplast] + TG backbone [chloroplast]. SLIME reaction, no gene assigned.
- [GL0301] TG(16:3(7Z,10Z,13Z)_18:3(9Z,12Z,15Z)_18:3(9Z,12Z,15Z)) [plastoglobuli] -> FA 16:3(7Z,10Z,13Z) chain [chloroplast] + 2 FA 18:3(9Z,12Z,15Z) chain [chloroplast] + TG backbone [chloroplast]. SLIME reaction, no gene assigned.
- [GL0301] TG(18:1(9Z)/18:2(9Z,12Z)/18:0) [plastoglobuli] -> FA 18:0 chain [chloroplast] + FA 18:1(9Z) chain [chloroplast] + FA 18:2(9Z,12Z) chain [chloroplast] + TG backbone [chloroplast]. SLIME reaction, no gene assigned.
- [GL0301] TG(18:2(9Z,12Z)/18:2(9Z,12Z)/18:0) [plastoglobuli] -> FA 18:0 chain [chloroplast] + 2 FA 18:2(9Z,12Z) chain [chloroplast] + TG backbone [chloroplast]. SLIME reaction, no gene assigned.
- [GL0301] TG(18:1(9Z)/18:2(9Z,12Z)/18:1(9Z)) [plastoglobuli] -> 2 FA 18:1(9Z) chain [chloroplast] + FA 18:2(9Z,12Z) chain [chloroplast] + TG backbone [chloroplast]. SLIME reaction, no gene assigned.
- [GL0301] TG(18:2(9Z,12Z)/18:3(9Z,12Z,15Z)/18:0) [plastoglobuli] -> FA 18:0 chain [chloroplast] + FA 18:2(9Z,12Z) chain [chloroplast] + FA 18:3(9Z,12Z,15Z) chain [chloroplast] + TG backbone [chloroplast]. SLIME reaction, no gene assigned.
- [GL0301] TG(18:1(9Z)_18:2(9Z,12Z)_18:2(9Z,12Z)) [plastoglobuli] -> FA 18:1(9Z) chain [chloroplast] + 2 FA 18:2(9Z,12Z) chain [chloroplast] + TG backbone [chloroplast]. SLIME reaction, no gene assigned.
- [GL0301] TG(18:3(9Z,12Z,15Z)/18:3(9Z,12Z,15Z)/18:0) [plastoglobuli] -> FA 18:0 chain [chloroplast] + 2 FA 18:3(9Z,12Z,15Z) chain [chloroplast] + TG backbone [chloroplast]. SLIME reaction, no gene assigned.
- [GL0301] TG(18:1(9Z)_18:2(9Z,12Z)_18:3(9Z,12Z,15Z)) [plastoglobuli] -> FA 18:1(9Z) chain [chloroplast] + FA 18:2(9Z,12Z) chain [chloroplast] + FA 18:3(9Z,12Z,15Z) chain [chloroplast] + TG backbone [chloroplast]. SLIME reaction, no gene assigned.
- [GL0301] TG(18:2(9Z,12Z)/18:2(9Z,12Z)/18:2(9Z,12Z)) [plastoglobuli] -> 3 FA 18:2(9Z,12Z) chain [chloroplast] + TG backbone [chloroplast]. SLIME reaction, no gene assigned.
- [GL0301] TG(18:3(9Z,12Z,15Z)/18:3(9Z,12Z,15Z)/18:1(9Z)) [plastoglobuli] -> FA 18:1(9Z) chain [chloroplast] + 2 FA 18:3(9Z,12Z,15Z) chain [chloroplast] + TG backbone [chloroplast]. SLIME reaction, no gene assigned.
- [GL0301] TG(18:2(9Z,12Z)_18:2(9Z,12Z)_18:3(9Z,12Z,15Z)) [plastoglobuli] -> 2 FA 18:2(9Z,12Z) chain [chloroplast] + FA 18:3(9Z,12Z,15Z) chain [chloroplast] + TG backbone [chloroplast]. SLIME reaction, no gene assigned.
- [GL0301] TG(18:2(9Z,12Z)_18:3(9Z,12Z,15Z)_18:3(9Z,12Z,15Z)) [plastoglobuli] -> FA 18:2(9Z,12Z) chain [chloroplast] + 2 FA 18:3(9Z,12Z,15Z) chain [chloroplast] + TG backbone [chloroplast]. SLIME reaction, no gene assigned.
- [GL0301] TG(18:3(9Z,12Z,15Z)/18:3(9Z,12Z,15Z)/18:3(9Z,12Z,15Z)) [plastoglobuli] -> 3 FA 18:3(9Z,12Z,15Z) chain [chloroplast] + TG backbone [chloroplast]. SLIME reaction, no gene assigned.
- [FA0101] FA 16:1(7Z) [chloroplastMembrane] -> fatty acid backbone [chloroplast] + FA 16:1(7Z) chain [chloroplast]. SLIME reaction, no gene assigned.
- [FA0101] FA 16:2(7Z,10Z) [chloroplastMembrane] -> fatty acid backbone [chloroplast] + FA 16:2(7Z,10Z) chain [chloroplast]. SLIME reaction, no gene assigned.
- [FA0101] FA 16:3(7Z,10Z,13Z) [chloroplastMembrane] -> fatty acid backbone [chloroplast] + FA 16:3(7Z,10Z,13Z) chain [chloroplast]. SLIME reaction, no gene assigned.
- [FA0101] FA 18:2(9Z,12Z) [chloroplastMembrane] -> fatty acid backbone [chloroplast] + FA 18:2(9Z,12Z) chain [chloroplast]. SLIME reaction, no gene assigned.
- [FA0101] FA 18:3(9Z,12Z,15Z) [chloroplastMembrane] -> fatty acid backbone [chloroplast] + FA 18:3(9Z,12Z,15Z) chain [chloroplast]. SLIME reaction, no gene assigned.
- [PR010401] Chlorophyll_a -> Chlorophyll backbone + Chlorophyll-a chain + Phytyl chain in the chloroplast. SLIME reaction, no gene assigned.
- [PR010401] Chlorophyll_b -> Chlorophyll backbone + Phytyl chain + Chlorophyll-b chain in the chloroplast. SLIME reaction, no gene assigned.

Subsystem: SLIME pseudo reaction